photorespiration in an organism or community that the file does not name
Subsystem of Model Exported from COBRA Toolbox (emilpaulitz/PCM), a genome-scale metabolic model of an organism or community that the file does not name. It holds 7 reactions and 25 genes.

1. (S)-malate:NAD+ oxidoreductase, EC 1.1.1.37
   NAD+ + Malate <-> NADH + Oxaloacetate + H+, proton  (chloroplast)
   Genes: KIW84_041659 or KIW84_044187

2. dihydrolipoylprotein:NAD+ oxidoreductase, EC 1.8.1.4
   NAD+ + (R)-N6-dihydrolipoyl-L-lysyl-(protein) <-> NADH + H+, proton + (R)-N6-lipoyl-L-lysyl-[protein]  (chloroplast)
   Genes: (lcl_JAMSHJ010000004.1_prot_KAI5414563.1_239 or lcl_JAMSHJ010000004.1_prot_KAI5414564.1_240 or lcl_JAMSHJ010000004.1_prot_KAI5414565.1_241) and lcl_JAMSHJ010000004.1_prot_KAI5415505.1_1181 and lcl_JAMSHJ010000002.1_prot_KAI5439568.1_7063 and (lcl_JAMSHJ010000006.1_prot_KAI5393494.1_847 or lcl_JAMSHJ010000006.1_prot_KAI5393495.1_848)

3. 5,10-Methylenetetrahydrofolate:glycine hydroxymethyltransferase, EC 2.1.2.1
   H2O, water + Glycine + 5,10-Methylenetetrahydrofolate <-> Serine + 5,6,7,8-Tetrahydrofolate  (chloroplast)
   Genes: KIW84_015154 or KIW84_053945

4. glycerate transporter
   Glycerate [chloroplast] <-> D-glycerate [cytosol] + photorespiration exchange constraint [chloroplast]

5. glycolate transporter
   Glycolate [chloroplast] <-> Glycolate [cytosol] + photorespiration exchange constraint [chloroplast]

6. RuBisCO, EC 4.1.1.39
   O2, oxygen + Ribulose 1,5-bisphosphate + 3 rubisco carboxylation/oxygenation constraint -> 2 H+, proton + 3-Phosphoglycerate + 2-Phosphoglycolate  (chloroplast)
   Genes: ((lcl_JAMSHJ010000001.1_prot_KAI5448375.1_8052 or lcl_JAMSHJ010000001.1_prot_KAI5448376.1_8051 or lcl_JAMSHJ010000002.1_prot_KAI5436181.1_3676 or lcl_JAMSHJ010000002.1_prot_KAI5438038.1_5533 or lcl_JAMSHJ010000003.1_prot_KAI5430483.1_6873 or lcl_JAMSHJ010000004.1_prot_KAI5421743.1_7419 or lcl_JAMSHJ010000004.1_prot_KAI5421757.1_7433 or rbcL_GeneID:9073048_ribulose) and At1g67090) or ((lcl_JAMSHJ010000001.1_prot_KAI5448375.1_8052 or lcl_JAMSHJ010000001.1_prot_KAI5448376.1_8051 or lcl_JAMSHJ010000002.1_prot_KAI5436181.1_3676 or lcl_JAMSHJ010000002.1_prot_KAI5438038.1_5533 or lcl_JAMSHJ010000003.1_prot_KAI5430483.1_6873 or lcl_JAMSHJ010000004.1_prot_KAI5421743.1_7419 or lcl_JAMSHJ010000004.1_prot_KAI5421757.1_7433 or rbcL_GeneID:9073048_ribulose) and At5g38410) or ((lcl_JAMSHJ010000001.1_prot_KAI5448375.1_8052 or lcl_JAMSHJ010000001.1_prot_KAI5448376.1_8051 or lcl_JAMSHJ010000002.1_prot_KAI5436181.1_3676 or lcl_JAMSHJ010000002.1_prot_KAI5438038.1_5533 or lcl_JAMSHJ010000003.1_prot_KAI5430483.1_6873 or lcl_JAMSHJ010000004.1_prot_KAI5421743.1_7419 or lcl_JAMSHJ010000004.1_prot_KAI5421757.1_7433 or rbcL_GeneID:9073048_ribulose) and At5g38420) or ((lcl_JAMSHJ010000001.1_prot_KAI5448375.1_8052 or lcl_JAMSHJ010000001.1_prot_KAI5448376.1_8051 or lcl_JAMSHJ010000002.1_prot_KAI5436181.1_3676 or lcl_JAMSHJ010000002.1_prot_KAI5438038.1_5533 or lcl_JAMSHJ010000003.1_prot_KAI5430483.1_6873 or lcl_JAMSHJ010000004.1_prot_KAI5421743.1_7419 or lcl_JAMSHJ010000004.1_prot_KAI5421757.1_7433 or rbcL_GeneID:9073048_ribulose) and At5g38430)

7. 2-phosphoglycolate phosphohydrolase, EC 3.1.3.18
   H2O, water + 2-Phosphoglycolate -> Orthophosphate + Glycolate  (chloroplast)
   Genes: lcl_JAMSHJ010000003.1_prot_KAI5428363.1_4754 or lcl_JAMSHJ010000003.1_prot_KAI5428364.1_4753

Genes: KIW84_041659, KIW84_044187, KIW84_015154, KIW84_053945, lcl_JAMSHJ010000003.1_prot_KAI5428363.1_4754, lcl_JAMSHJ010000003.1_prot_KAI5428364.1_4753, lcl_JAMSHJ010000004.1_prot_KAI5414563.1_239, lcl_JAMSHJ010000004.1_prot_KAI5414564.1_240, lcl_JAMSHJ010000004.1_prot_KAI5414565.1_241, lcl_JAMSHJ010000004.1_prot_KAI5415505.1_1181, lcl_JAMSHJ010000002.1_prot_KAI5439568.1_7063, lcl_JAMSHJ010000006.1_prot_KAI5393494.1_847, lcl_JAMSHJ010000006.1_prot_KAI5393495.1_848, lcl_JAMSHJ010000001.1_prot_KAI5448375.1_8052, lcl_JAMSHJ010000001.1_prot_KAI5448376.1_8051, lcl_JAMSHJ010000002.1_prot_KAI5436181.1_3676, lcl_JAMSHJ010000002.1_prot_KAI5438038.1_5533, lcl_JAMSHJ010000003.1_prot_KAI5430483.1_6873, lcl_JAMSHJ010000004.1_prot_KAI5421743.1_7419, lcl_JAMSHJ010000004.1_prot_KAI5421757.1_7433, rbcL_GeneID:9073048_ribulose, At1g67090, At5g38410, At5g38420, At5g38430